# Biosynthesis of secondary metabolites - Scytonema sp. HK-05 (part 1 of 3)
KEGG pathway scyt01110
Organism: Scytonema sp. HK-05 (Prokaryotes > Bacteria > Cyanobacteriota > Scytonema)
The steps and any description are KEGG's general ones. This genome's genes are matched to them by orthology.
Class: Pathway map

Lycopene biosynthesis, geranylgeranyl-PP => lycopene (module M00097, complete in this genome)
(1) Geranylgeranyl diphosphate <=> Prephytoene diphosphate. 2 Geranylgeranyl diphosphate <=> Diphosphate + Prephytoene diphosphate (R02065, EC 2.5.1.32). Catalysed by 15-cis-phytoene synthase: pys (SAMD_26560), SAMD_39510.
(2) Prephytoene diphosphate <=> 15-cis-Phytoene. Prephytoene diphosphate <=> Diphosphate + 15-cis-Phytoene (R04218, EC 2.5.1.32). Catalysed by 15-cis-phytoene synthase: pys, SAMD_39510.
(3) 15-cis-Phytoene <=> 15,9'-dicis-Phytofluene. 15-cis-Phytoene + Plastoquinone <=> 15,9'-dicis-Phytofluene + Plastoquinol (R09653, EC 1.3.5.5). Catalysed by 15-cis-phytoene desaturase: SAMD_39500.
(4) 15,9'-dicis-Phytofluene <=> 9,15,9'-tricis-zeta-Carotene. 15,9'-dicis-Phytofluene + Plastoquinone <=> 9,15,9'-tricis-zeta-Carotene + Plastoquinol (R09654, EC 1.3.5.5). Catalysed by 15-cis-phytoene desaturase: SAMD_39500.
(5) 9,15,9'-tricis-zeta-Carotene <=> 9,9'-dicis-zeta-Carotene (R09655, EC 5.2.1.12). Catalysed by zeta-carotene isomerase: SAMD_34680.
(6) 9,9'-dicis-zeta-Carotene <=> 7,9,9'-tricis-Neurosporene. 9,9'-dicis-zeta-Carotene + Quinone <=> 7,9,9'-tricis-Neurosporene + Hydroquinone (R09656, EC 1.3.5.6). Catalysed by zeta-carotene desaturase: SAMD_16570.
(7) 7,9,9'-tricis-Neurosporene <=> 7,9,7',9'-tetracis-Lycopene. 7,9,9'-tricis-Neurosporene + Quinone <=> 7,9,7',9'-tetracis-Lycopene + Hydroquinone (R09658, EC 1.3.5.6). Catalysed by zeta-carotene desaturase: SAMD_16570.
(8) 7,9,7',9'-tetracis-Lycopene <=> Lycopene (R07512, EC 5.2.1.13). Catalysed by prolycopene isomerase: SAMD_06290.
(9) From the product of step 2: 15-cis-Phytoene <=> all-trans-Phytofluene. Reaction R09692. No gene is listed for this step.
(10) all-trans-Phytofluene <=> all-trans-zeta-Carotene. all-trans-Phytofluene + Acceptor <=> all-trans-zeta-Carotene + Reduced acceptor (R04787, EC 1.3.5.5). Catalysed by 15-cis-phytoene desaturase: SAMD_39500.
(11) all-trans-zeta-Carotene <=> all-trans-Neurosporene. all-trans-zeta-Carotene + Reduced acceptor + Oxygen <=> all-trans-Neurosporene + 2 H2O + Acceptor (R04798, EC 1.3.5.6). Catalysed by zeta-carotene desaturase: SAMD_16570.
(12) all-trans-Neurosporene <=> Lycopene. all-trans-Neurosporene + Reduced acceptor + Oxygen <=> Lycopene + Acceptor + 2 H2O (R04800, EC 1.3.5.6). Catalysed by zeta-carotene desaturase: SAMD_16570.

Valine/isoleucine biosynthesis, pyruvate => valine / 2-oxobutanoate => isoleucine (module M00019, complete in this genome)
(1) Pyruvate <=> (S)-2-Acetolactate. (S)-2-Acetolactate + CO2 <=> 2 Pyruvate (R00226, EC 2.2.1.6). Catalysed by acetolactate synthase I/II/III large subunit: SAMD_53030, SAMD_73490, SAMD_75760; acetolactate synthase I/III small subunit: SAMD_30680.
(2) (S)-2-Acetolactate <=> 3-Hydroxy-3-methyl-2-oxobutanoic acid (R05071, EC 1.1.1.86). Catalysed by ketol-acid reductoisomerase: ilvC (SAMD_38490), SAMD_47410.
(3) 3-Hydroxy-3-methyl-2-oxobutanoic acid <=> (R)-2,3-Dihydroxy-3-methylbutanoate. (R)-2,3-Dihydroxy-3-methylbutanoate + NADP+ <=> 3-Hydroxy-3-methyl-2-oxobutanoic acid + NADPH + H+ (R04440, EC 1.1.1.86). Catalysed by ketol-acid reductoisomerase: ilvC, SAMD_47410.
- Alternative to steps 2-3: (S)-2-Acetolactate => (R)-2,3-Dihydroxy-3-methylbutanoate. (R)-2,3-Dihydroxy-3-methylbutanoate + NADP+ <=> (S)-2-Acetolactate + NADPH + H+ (R04439, EC 1.1.1.86). Catalysed by ketol-acid reductoisomerase: ilvC, SAMD_47410.
(4) (R)-2,3-Dihydroxy-3-methylbutanoate <=> 3-Methyl-2-oxobutanoic acid. (R)-2,3-Dihydroxy-3-methylbutanoate <=> 3-Methyl-2-oxobutanoic acid + H2O (R04441, EC 4.2.1.9). Catalysed by dihydroxy-acid dehydratase: SAMD_03220, SAMD_27250.
(5) 3-Methyl-2-oxobutanoic acid <=> L-Valine. L-Valine + 2-Oxoglutarate <=> 3-Methyl-2-oxobutanoic acid + L-Glutamate (R01214, EC 2.6.1.42). Catalysed by branched-chain amino acid aminotransferase: ilvE (SAMD_00110).
(6) New starting compound: 2-Oxobutanoate <=> (S)-2-Aceto-2-hydroxybutanoate. Pyruvate + 2-Oxobutanoate <=> (S)-2-Aceto-2-hydroxybutanoate + CO2 (R08648, EC 2.2.1.6). Catalysed by acetolactate synthase I/II/III large subunit: SAMD_53030, SAMD_73490, SAMD_75760; acetolactate synthase I/III small subunit: SAMD_30680.
(7) (S)-2-Aceto-2-hydroxybutanoate <=> (R)-3-Hydroxy-3-methyl-2-oxopentanoate (R05069, EC 1.1.1.86). Catalysed by ketol-acid reductoisomerase: ilvC, SAMD_47410.
(8) (R)-3-Hydroxy-3-methyl-2-oxopentanoate <=> (R)-2,3-Dihydroxy-3-methylpentanoate. (R)-2,3-Dihydroxy-3-methylpentanoate + NADP+ <=> (R)-3-Hydroxy-3-methyl-2-oxopentanoate + NADPH + H+ (R05068, EC 1.1.1.86). Catalysed by ketol-acid reductoisomerase: ilvC, SAMD_47410.
(9) (R)-2,3-Dihydroxy-3-methylpentanoate <=> (S)-3-Methyl-2-oxopentanoic acid. (R)-2,3-Dihydroxy-3-methylpentanoate <=> (S)-3-Methyl-2-oxopentanoic acid + H2O (R05070, EC 4.2.1.9). Catalysed by dihydroxy-acid dehydratase: SAMD_03220, SAMD_27250.
(10) (S)-3-Methyl-2-oxopentanoic acid <=> L-Isoleucine. L-Isoleucine + 2-Oxoglutarate <=> (S)-3-Methyl-2-oxopentanoic acid + L-Glutamate (R02199, EC 2.6.1.42). Catalysed by branched-chain amino acid aminotransferase: ilvE.

Heme biosynthesis, plants and bacteria, glutamate => heme (module M00121, complete in this genome)
(1) L-Glutamate <=> L-Glutamyl-tRNA(Glu). tRNA(Glu) + L-Glutamate + ATP <=> L-Glutamyl-tRNA(Glu) + Diphosphate + AMP (R05578, EC 6.1.1.17). Catalysed by glutamyl-tRNA synthetase: SAMD_40250.
(2) L-Glutamyl-tRNA(Glu) <=> (S)-4-Amino-5-oxopentanoate. L-Glutamyl-tRNA(Glu) + NADPH + H+ <=> (S)-4-Amino-5-oxopentanoate + tRNA(Glu) + NADP+ (R04109, EC 1.2.1.70). Catalysed by glutamyl-tRNA reductase: hemA_1 (SAMD_24660), hemA_2 (SAMD_73320).
(3) (S)-4-Amino-5-oxopentanoate <=> 5-Aminolevulinate. 5-Aminolevulinate <=> (S)-4-Amino-5-oxopentanoate (R02272, EC 5.4.3.8). Catalysed by glutamate-1-semialdehyde 2,1-aminomutase: SAMD_51270, SAMD_73420.
(4) 5-Aminolevulinate <=> Porphobilinogen. 2 5-Aminolevulinate <=> Porphobilinogen + 2 H2O (R00036, EC 4.2.1.24). Catalysed by porphobilinogen synthase: SAMD_31930, SAMD_73400.
(5) Porphobilinogen <=> Hydroxymethylbilane. 4 Porphobilinogen + H2O <=> Hydroxymethylbilane + 4 Ammonia (R00084, EC 2.5.1.61). Catalysed by hydroxymethylbilane synthase: SAMD_02600, SAMD_73390.
(6) Hydroxymethylbilane <=> Uroporphyrinogen III. Hydroxymethylbilane <=> Uroporphyrinogen III + H2O (R03165, EC 4.2.1.75). Catalysed by uroporphyrinogen-III synthase: SAMD_38660; uroporphyrinogen III methyltransferase / synthase: SAMD_20260.
(7) Uroporphyrinogen III <=> Coproporphyrinogen III. Uroporphyrinogen III <=> Coproporphyrinogen III + 4 CO2 (R03197, EC 4.1.1.37). Catalysed by uroporphyrinogen decarboxylase: SAMD_11840, hemE (SAMD_73380).
(8) Coproporphyrinogen III <=> Protoporphyrinogen IX. Coproporphyrinogen III + Oxygen <=> Protoporphyrinogen IX + 2 CO2 + 2 H2O (R03220, EC 1.3.3.3). Catalysed by coproporphyrinogen III oxidase: SAMD_26170, hemF (SAMD_73290), SAMD_73410. Alternatively: Coproporphyrinogen III + 2 S-Adenosyl-L-methionine <=> Protoporphyrinogen IX + 2 CO2 + 2 L-Methionine + 2 5'-Deoxyadenosine (R06895, EC 1.3.98.3). Catalysed by oxygen-independent coproporphyrinogen III oxidase: SAMD_00690.
(9) Protoporphyrinogen IX => Protoporphyrin. Protoporphyrinogen IX + 3 Acceptor <=> Protoporphyrin + 3 Reduced acceptor (R12605, EC 1.3.99.-). Catalysed by protoporphyrinogen IX oxidase: SAMD_19330.
(10) Protoporphyrin <=> Heme. Protoporphyrin + Fe2+ <=> Heme + 2 H+ (R00310, EC 4.98.1.1). Catalysed by protoporphyrin/coproporphyrin ferrochelatase: SAMD_00250, SAMD_73460.

Phylloquinone biosynthesis, chorismate (+ phytyl-PP) => phylloquinol (module M00932, complete in this genome)
(1) Chorismate <=> Isochorismate (R01717, EC 5.4.4.2). Catalysed by menaquinone-specific isochorismate synthase: SAMD_15040.
(2) Isochorismate <=> 2-Succinyl-5-enolpyruvyl-6-hydroxy-3-cyclohexene-1-carboxylate. Isochorismate + 2-Oxoglutarate <=> 2-Succinyl-5-enolpyruvyl-6-hydroxy-3-cyclohexene-1-carboxylate + CO2 (R08165, EC 2.2.1.9). Catalysed by 2-succinyl-5-enolpyruvyl-6-hydroxy-3-cyclohexene-1-carboxylate synthase: SAMD_04460.
(3) 2-Succinyl-5-enolpyruvyl-6-hydroxy-3-cyclohexene-1-carboxylate <=> (1R,6R)-6-Hydroxy-2-succinylcyclohexa-2,4-diene-1-carboxylate. 2-Succinyl-5-enolpyruvyl-6-hydroxy-3-cyclohexene-1-carboxylate <=> (1R,6R)-6-Hydroxy-2-succinylcyclohexa-2,4-diene-1-carboxylate + Pyruvate (R08166, EC 4.2.99.20). Catalysed by 2-succinyl-6-hydroxy-2,4-cyclohexadiene-1-carboxylate synthase: SAMD_16950.
(4) (1R,6R)-6-Hydroxy-2-succinylcyclohexa-2,4-diene-1-carboxylate <=> 2-Succinylbenzoate. 2-Succinylbenzoate + H2O <=> (1R,6R)-6-Hydroxy-2-succinylcyclohexa-2,4-diene-1-carboxylate (R04031, EC 4.2.1.113). Catalysed by o-succinylbenzoate synthase: SAMD_15060.
(5) 2-Succinylbenzoate <=> 2-Succinylbenzoyl-CoA. ATP + 2-Succinylbenzoate + CoA <=> AMP + Diphosphate + 2-Succinylbenzoyl-CoA (R04030, EC 6.2.1.26). Catalysed by o-succinylbenzoate---CoA ligase: SAMD_15070.
(6) 2-Succinylbenzoyl-CoA <=> 1,4-Dihydroxy-2-naphthoyl-CoA. 2-Succinylbenzoyl-CoA <=> 1,4-Dihydroxy-2-naphthoyl-CoA + H2O (R07263, EC 4.1.3.36). Catalysed by naphthoate synthase: menB (SAMD_22290).
(7) 1,4-Dihydroxy-2-naphthoyl-CoA <=> 1,4-Dihydroxy-2-naphthoate. 1,4-Dihydroxy-2-naphthoyl-CoA + H2O <=> 1,4-Dihydroxy-2-naphthoate + CoA (R07262, EC 3.1.2.28). Catalysed by 1,4-dihydroxy-2-naphthoyl-CoA hydrolase: SAMD_15080.
(8) 1,4-Dihydroxy-2-naphthoate => 2-Carboxy-1,4-naphthoquinone. Reaction R12254. No gene is listed for this step.
(9) 2-Carboxy-1,4-naphthoquinone + Phytyl diphosphate <=> 2-Phytyl-1,4-naphthoquinone. Phytyl diphosphate + 2-Carboxy-1,4-naphthoquinone <=> 2-Phytyl-1,4-naphthoquinone + Diphosphate + CO2 (R12255, EC 2.5.1.130). Catalysed by 2-carboxy-1,4-naphthoquinone phytyltransferase: SAMD_15050.
(10) 2-Phytyl-1,4-naphthoquinone <=> Demethylphylloquinol. 2-Phytyl-1,4-naphthoquinone + NADPH + H+ <=> Demethylphylloquinol + NADP+ (R11061, EC 1.6.5.12). Catalysed by demethylphylloquinone reductase: SAMD_01460.
(11) Demethylphylloquinol <=> Phylloquinol. Demethylphylloquinol + S-Adenosyl-L-methionine <=> Phylloquinol + S-Adenosyl-L-homocysteine (R04994, EC 2.1.1.329). Catalysed by demethylphylloquinol methyltransferase: SAMD_08080.

C5 isoprenoid biosynthesis, non-mevalonate pathway (module M00096, complete in this genome)
(1) D-Glyceraldehyde 3-phosphate + Pyruvate <=> 1-Deoxy-D-xylulose 5-phosphate. Pyruvate + D-Glyceraldehyde 3-phosphate <=> 1-Deoxy-D-xylulose 5-phosphate + CO2 (R05636, EC 2.2.1.7). Catalysed by 1-deoxy-D-xylulose-5-phosphate synthase: SAMD_16160.
(2) 1-Deoxy-D-xylulose 5-phosphate <=> 2-C-Methyl-D-erythritol 4-phosphate. 2-C-Methyl-D-erythritol 4-phosphate + NADP+ <=> 1-Deoxy-D-xylulose 5-phosphate + NADPH + H+ (R05688, EC 1.1.1.267). Catalysed by 1-deoxy-D-xylulose-5-phosphate reductoisomerase: SAMD_23980.
(3) 2-C-Methyl-D-erythritol 4-phosphate <=> 4-(Cytidine 5'-diphospho)-2-C-methyl-D-erythritol. 2-C-Methyl-D-erythritol 4-phosphate + CTP <=> 4-(Cytidine 5'-diphospho)-2-C-methyl-D-erythritol + Diphosphate (R05633, EC 2.7.7.60). Catalysed by 2-C-methyl-D-erythritol 4-phosphate cytidylyltransferase: SAMD_32950.
(4) 4-(Cytidine 5'-diphospho)-2-C-methyl-D-erythritol <=> 2-Phospho-4-(cytidine 5'-diphospho)-2-C-methyl-D-erythritol. 4-(Cytidine 5'-diphospho)-2-C-methyl-D-erythritol + ATP <=> 2-Phospho-4-(cytidine 5'-diphospho)-2-C-methyl-D-erythritol + ADP (R05634, EC 2.7.1.148). Catalysed by 4-diphosphocytidyl-2-C-methyl-D-erythritol kinase: SAMD_64050.
(5) 2-Phospho-4-(cytidine 5'-diphospho)-2-C-methyl-D-erythritol <=> 2-C-Methyl-D-erythritol 2,4-cyclodiphosphate. 2-Phospho-4-(cytidine 5'-diphospho)-2-C-methyl-D-erythritol <=> 2-C-Methyl-D-erythritol 2,4-cyclodiphosphate + CMP (R05637, EC 4.6.1.12). Catalysed by 2-C-methyl-D-erythritol 2,4-cyclodiphosphate synthase: SAMD_22930.
(6) 2-C-Methyl-D-erythritol 2,4-cyclodiphosphate <=> 1-Hydroxy-2-methyl-2-butenyl 4-diphosphate. 2-C-Methyl-D-erythritol 2,4-cyclodiphosphate + 2 Reduced ferredoxin <=> 1-Hydroxy-2-methyl-2-butenyl 4-diphosphate + H2O + 2 Oxidized ferredoxin (R08689, EC 1.17.7.1). Catalysed by (E)-4-hydroxy-3-methylbut-2-enyl-diphosphate synthase: SAMD_33110. Alternatively: 1-Hydroxy-2-methyl-2-butenyl 4-diphosphate + H2O + Oxidized flavodoxin <=> 2-C-Methyl-D-erythritol 2,4-cyclodiphosphate + Reduced flavodoxin (R10859, EC 1.17.7.3). Catalysed by (E)-4-hydroxy-3-methylbut-2-enyl-diphosphate synthase: SAMD_33110.
(7) 1-Hydroxy-2-methyl-2-butenyl 4-diphosphate <=> Isopentenyl diphosphate. 1-Hydroxy-2-methyl-2-butenyl 4-diphosphate + 2 Reduced ferredoxin + 2 H+ <=> Isopentenyl diphosphate + 2 Oxidized ferredoxin + H2O (R05884, EC 1.17.7.4). Catalysed by 4-hydroxy-3-methylbut-2-en-1-yl diphosphate reductase: SAMD_13620.
(8) Isopentenyl diphosphate <=> Dimethylallyl diphosphate (R01123, EC 5.3.3.2). Catalysed by isopentenyl-diphosphate Delta-isomerase: SAMD_58660.

Lysine biosynthesis, DAP aminotransferase pathway, aspartate => lysine (module M00527, complete in this genome)
(1) L-Aspartate <=> 4-Phospho-L-aspartate. ATP + L-Aspartate <=> ADP + 4-Phospho-L-aspartate (R00480, EC 2.7.2.4). Catalysed by aspartate kinase: SAMD_51640.
(2) 4-Phospho-L-aspartate <=> L-Aspartate 4-semialdehyde. L-Aspartate 4-semialdehyde + Orthophosphate + NADP+ <=> 4-Phospho-L-aspartate + NADPH + H+ (R02291, EC 1.2.1.11). Catalysed by aspartate-semialdehyde dehydrogenase: SAMD_14130.
(3) L-Aspartate 4-semialdehyde <=> (2S,4S)-4-Hydroxy-2,3,4,5-tetrahydrodipicolinate. L-Aspartate 4-semialdehyde + Pyruvate <=> (2S,4S)-4-Hydroxy-2,3,4,5-tetrahydrodipicolinate + H2O (R10147, EC 4.3.3.7). Catalysed by 4-hydroxy-tetrahydrodipicolinate synthase: SAMD_14140.
(4) (2S,4S)-4-Hydroxy-2,3,4,5-tetrahydrodipicolinate <=> 2,3,4,5-Tetrahydrodipicolinate. 2,3,4,5-Tetrahydrodipicolinate + NAD+ + H2O <=> (2S,4S)-4-Hydroxy-2,3,4,5-tetrahydrodipicolinate + NADH + H+ (R04198, EC 1.17.1.8). Catalysed by 4-hydroxy-tetrahydrodipicolinate reductase: SAMD_32220. Alternatively: 2,3,4,5-Tetrahydrodipicolinate + NADP+ + H2O <=> (2S,4S)-4-Hydroxy-2,3,4,5-tetrahydrodipicolinate + NADPH + H+ (R04199, EC 1.17.1.8). Catalysed by 4-hydroxy-tetrahydrodipicolinate reductase: SAMD_32220.
(5) 2,3,4,5-Tetrahydrodipicolinate <=> LL-2,6-Diaminoheptanedioate. LL-2,6-Diaminoheptanedioate + 2-Oxoglutarate <=> 2,3,4,5-Tetrahydrodipicolinate + L-Glutamate + H2O (R07613, EC 2.6.1.83). Catalysed by LL-diaminopimelate aminotransferase: SAMD_09970, SAMD_12180.
(6) LL-2,6-Diaminoheptanedioate <=> meso-2,6-Diaminoheptanedioate (R02735, EC 5.1.1.7). Catalysed by diaminopimelate epimerase: SAMD_59190.
(7) meso-2,6-Diaminoheptanedioate <=> L-Lysine. meso-2,6-Diaminoheptanedioate <=> L-Lysine + CO2 (R00451, EC 4.1.1.20). Catalysed by diaminopimelate decarboxylase: SAMD_08150.

Tryptophan biosynthesis, chorismate => tryptophan (module M00023, complete in this genome)
(1) Chorismate <=> Anthranilate. Chorismate + Ammonia <=> Anthranilate + Pyruvate + H2O (R00985, EC 4.1.3.27). Catalysed by anthranilate synthase component I: SAMD_49770; anthranilate synthase component II: SAMD_41390; anthranilate synthase: SAMD_40390, SAMD_66400. Alternatively: Chorismate + L-Glutamine <=> Anthranilate + Pyruvate + L-Glutamate (R00986, EC 4.1.3.27). Catalysed by anthranilate synthase component I: SAMD_49770; anthranilate synthase component II: SAMD_41390; anthranilate synthase: SAMD_40390, SAMD_66400.
(2) Anthranilate <=> N-(5-Phospho-D-ribosyl)anthranilate. N-(5-Phospho-D-ribosyl)anthranilate + Diphosphate <=> Anthranilate + 5-Phospho-alpha-D-ribose 1-diphosphate (R01073, EC 2.4.2.18). Catalysed by anthranilate phosphoribosyltransferase: trpD (SAMD_40340).
(3) N-(5-Phospho-D-ribosyl)anthranilate <=> 1-(2-Carboxyphenylamino)-1-deoxy-D-ribulose 5-phosphate (R03509, EC 5.3.1.24). Catalysed by phosphoribosylanthranilate isomerase: SAMD_09380.
(4) 1-(2-Carboxyphenylamino)-1-deoxy-D-ribulose 5-phosphate <=> Indoleglycerol phosphate. 1-(2-Carboxyphenylamino)-1-deoxy-D-ribulose 5-phosphate <=> Indoleglycerol phosphate + CO2 + H2O (R03508, EC 4.1.1.48). Catalysed by indole-3-glycerol phosphate synthase: SAMD_40380, trpC (SAMD_48220), SAMD_66390.
(5) Indoleglycerol phosphate <=> L-Tryptophan. L-Serine + Indoleglycerol phosphate <=> L-Tryptophan + D-Glyceraldehyde 3-phosphate + H2O (R02722, EC 4.2.1.20). Catalysed by tryptophan synthase alpha chain: SAMD_40360, SAMD_66380; tryptophan synthase beta chain: SAMD_40350, SAMD_66370; tryptophan synthase beta chain: trpB-1 (SAMD_60710).

Threonine biosynthesis, aspartate => homoserine => threonine (module M00018, complete in this genome)
(1) L-Aspartate <=> 4-Phospho-L-aspartate. Reaction R00480 (SAMD_51640), as in step 1 of module M00527.
(2) 4-Phospho-L-aspartate <=> L-Aspartate 4-semialdehyde. Reaction R02291 (SAMD_14130), as in step 2 of module M00527.
(3) L-Aspartate 4-semialdehyde <=> L-Homoserine. L-Homoserine + NAD+ <=> L-Aspartate 4-semialdehyde + NADH + H+ (R01773, EC 1.1.1.3). Catalysed by homoserine dehydrogenase: SAMD_28060. Alternatively: L-Homoserine + NADP+ <=> L-Aspartate 4-semialdehyde + NADPH + H+ (R01775, EC 1.1.1.3). Catalysed by homoserine dehydrogenase: SAMD_28060.
(4) L-Homoserine <=> O-Phospho-L-homoserine. ATP + L-Homoserine <=> ADP + O-Phospho-L-homoserine (R01771, EC 2.7.1.39). Catalysed by homoserine kinase: SAMD_37290.
(5) O-Phospho-L-homoserine <=> L-Threonine. O-Phospho-L-homoserine + H2O <=> L-Threonine + Orthophosphate (R01466, EC 4.2.3.1). Catalysed by threonine synthase: SAMD_56750, thrC (SAMD_74510).

Trehalose biosynthesis, D-glucose-1P => trehalose (module M00565, complete in this genome)
(1) D-Glucose 1-phosphate <=> ADP-glucose. ATP + D-Glucose 1-phosphate <=> Diphosphate + ADP-glucose (R00948, EC 2.7.7.27). Catalysed by glucose-1-phosphate adenylyltransferase: SAMD_40220.
(2) ADP-glucose <=> Amylose. ADP-glucose + Amylose <=> ADP + Amylose (R02421, EC 2.4.1.21). Catalysed by starch synthase: glgA_1 (SAMD_02590), glgA_2 (SAMD_38590).
(3) Amylose <=> Starch (R02110, EC 2.4.1.18). Catalysed by 1,4-alpha-glucan branching enzyme: SAMD_56960; 1,4-alpha-glucan branching enzyme: SAMD_15800.
(4) Starch <=> Maltodextrin. Starch + n H2O <=> (n+1) Maltodextrin (R11261, EC 3.2.1.68). Catalysed by isoamylase: SAMD_44100, SAMD_77150, SAMD_80690.
(5) Maltodextrin <=> 1-alpha-D-[(1->4)-alpha-D-Glucosyl](n-1)-alpha-D-glucopyranoside (R01824, EC 5.4.99.15). Catalysed by (1->4)-alpha-D-glucan 1-alpha-D-glucosylmutase: SAMD_44080.
(6) 1-alpha-D-[(1->4)-alpha-D-Glucosyl](n-1)-alpha-D-glucopyranoside <=> alpha,alpha-Trehalose. 1-alpha-D-[(1->4)-alpha-D-Glucosyl](n-1)-alpha-D-glucopyranoside + H2O <=> alpha,alpha-Trehalose + Maltodextrin (R11256, EC 3.2.1.141). Catalysed by maltooligosyltrehalose trehalohydrolase: SAMD_44090.

Ornithine-ammonia cycle (module M00978, complete in this genome)
(1) Ammonia <=> L-Glutamine. ATP + L-Glutamate + Ammonia <=> ADP + Orthophosphate + L-Glutamine (R00253, EC 6.3.1.2). Catalysed by glutamine synthetase: SAMD_72580.
(2) L-Glutamine <=> Carbamoyl phosphate. 2 ATP + L-Glutamine + HCO3- + H2O <=> 2 ADP + Orthophosphate + L-Glutamate + Carbamoyl phosphate (R00575, EC 6.3.5.5). Catalysed by carbamoyl-phosphate synthase large subunit: carB (SAMD_22580); carbamoyl-phosphate synthase small subunit: SAMD_62260.
(3) Carbamoyl phosphate <=> L-Citrulline. Carbamoyl phosphate + L-Ornithine <=> Orthophosphate + L-Citrulline (R01398, EC 2.1.3.3). Catalysed by ornithine carbamoyltransferase: SAMD_06860.
(4) L-Citrulline <=> N-(L-Arginino)succinate. ATP + L-Citrulline + L-Aspartate <=> AMP + Diphosphate + N-(L-Arginino)succinate (R01954, EC 6.3.4.5). Catalysed by argininosuccinate synthase: argG (SAMD_29550).
(5) N-(L-Arginino)succinate <=> L-Arginine. N-(L-Arginino)succinate <=> Fumarate + L-Arginine (R01086, EC 4.3.2.1). Catalysed by argininosuccinate lyase: SAMD_23020.
(6) L-Arginine <=> CO2 + Ammonia. L-Arginine + 2 H2O <=> L-Ornithine + CO2 + 2 Ammonia (R13308, EC 3.5.3.27). Catalysed by arginine dihydrolase / ornithine cyclodeaminase: SAMD_52090.

Pantothenate biosynthesis, valine/L-aspartate => pantothenate (module M00119, complete in this genome)
(1) L-Valine <=> 3-Methyl-2-oxobutanoic acid. Reaction R01214 (ilvE), as in step 5 of module M00019.
(2) 3-Methyl-2-oxobutanoic acid <=> 2-Dehydropantoate. 5,10-Methylenetetrahydrofolate + 3-Methyl-2-oxobutanoic acid + H2O <=> Tetrahydrofolate + 2-Dehydropantoate (R01226, EC 2.1.2.11). Catalysed by 3-methyl-2-oxobutanoate hydroxymethyltransferase: SAMD_69040.
(3) 2-Dehydropantoate <=> (R)-Pantoate. (R)-Pantoate + NADP+ <=> 2-Dehydropantoate + NADPH + H+ (R02472, EC 1.1.1.169). Catalysed by 2-dehydropantoate 2-reductase: SAMD_54710.
(4) New starting compound: L-Aspartate <=> beta-Alanine. L-Aspartate <=> beta-Alanine + CO2 (R00489, EC 4.1.1.11). Catalysed by aspartate 1-decarboxylase: SAMD_29120.
(5) (R)-Pantoate + beta-Alanine <=> Pantothenate. ATP + (R)-Pantoate + beta-Alanine <=> AMP + Diphosphate + Pantothenate (R02473, EC 6.3.2.1). Catalysed by pantoate ligase / CMP/dCMP kinase: SAMD_38520.

Leucine biosynthesis, 2-oxoisovalerate => 2-oxoisocaproate (module M00432, complete in this genome)
(1) 3-Methyl-2-oxobutanoic acid + Acetyl-CoA <=> alpha-Isopropylmalate. alpha-Isopropylmalate + CoA <=> Acetyl-CoA + 3-Methyl-2-oxobutanoic acid + H2O (R01213, EC 2.3.3.13). Catalysed by 2-isopropylmalate synthase: SAMD_12990, SAMD_40990, SAMD_72970, leuA (SAMD_73210).
(2) alpha-Isopropylmalate <=> (2R,3S)-3-Isopropylmalate. alpha-Isopropylmalate <=> 2-Isopropylmaleate + H2O (R03968, EC 4.2.1.33). Catalysed by 3-isopropylmalate/(R)-2-methylmalate dehydratase large subunit: SAMD_12350; 3-isopropylmalate/(R)-2-methylmalate dehydratase small subunit: SAMD_28860. Then: (2R,3S)-3-Isopropylmalate <=> 2-Isopropylmaleate + H2O (R04001, EC 4.2.1.33). Catalysed by 3-isopropylmalate/(R)-2-methylmalate dehydratase large subunit: SAMD_12350; 3-isopropylmalate/(R)-2-methylmalate dehydratase small subunit: SAMD_28860.
(3) (2R,3S)-3-Isopropylmalate => 4-Methyl-2-oxopentanoate. (2R,3S)-3-Isopropylmalate + NAD+ <=> (2S)-2-Isopropyl-3-oxosuccinate + NADH + H+ (R04426, EC 1.1.1.85). Catalysed by 3-isopropylmalate dehydrogenase: SAMD_21280. Then: 4-Methyl-2-oxopentanoate + CO2 <=> (2S)-2-Isopropyl-3-oxosuccinate (R01652). Non-enzymatic.

dTDP-L-Rha biosynthesis, Glc-1P => dTDP-L-Rha (module M00793, complete in this genome)
(1) D-Glucose 1-phosphate <=> dTDP-glucose. dTTP + D-Glucose 1-phosphate <=> Diphosphate + dTDP-glucose (R02328, EC 2.7.7.24). Catalysed by glucose-1-phosphate thymidylyltransferase: SAMD_26240, rfbA (SAMD_59950).
(2) dTDP-glucose <=> dTDP-4-oxo-6-deoxy-D-glucose. dTDP-glucose <=> dTDP-4-oxo-6-deoxy-D-glucose + H2O (R06513, EC 4.2.1.46). Catalysed by dTDP-glucose 4,6-dehydratase: SAMD_59940.
(3) dTDP-4-oxo-6-deoxy-D-glucose <=> dTDP-4-dehydro-beta-L-rhamnose (R06514, EC 5.1.3.13). Catalysed by dTDP-4-dehydrorhamnose 3,5-epimerase: SAMD_46050, SAMD_59960, SAMD_63380.
(4) dTDP-4-dehydro-beta-L-rhamnose <=> dTDP-L-rhamnose. dTDP-L-rhamnose + NADP+ <=> dTDP-4-dehydro-beta-L-rhamnose + NADPH + H+ (R02777, EC 1.1.1.133). Catalysed by dTDP-4-dehydrorhamnose reductase: SAMD_42780, rfbD (SAMD_59970).

Zeaxanthin biosynthesis, lycopene => beta-carotene => zeaxanthin (module M01045, complete in this genome)
(1) Lycopene <=> gamma-Carotene (R05341, EC 5.5.1.19). Catalysed by lycopene cyclase CruA: SAMD_41010; lycopene cyclase CruP: SAMD_54780; lycopene beta-cyclase: SAMD_26520.
(2) gamma-Carotene <=> beta-Carotene (R03824, EC 5.5.1.19). Catalysed by lycopene cyclase CruA: SAMD_41010; lycopene cyclase CruP: SAMD_54780; lycopene beta-cyclase: SAMD_26520.
(3) beta-Carotene <=> beta-Cryptoxanthin. beta-Carotene + 2 Reduced ferredoxin + H+ + Oxygen <=> beta-Cryptoxanthin + 2 Oxidized ferredoxin + H2O (R07558, EC 1.14.13.-). Catalysed by beta-carotene hydroxylase: SAMD_17640.
(4) beta-Cryptoxanthin <=> Zeaxanthin. beta-Cryptoxanthin + 2 Reduced ferredoxin + H+ + Oxygen <=> Zeaxanthin + 2 Oxidized ferredoxin + H2O (R07559, EC 1.14.13.-). Catalysed by beta-carotene hydroxylase: SAMD_17640.

C10-C20 isoprenoid biosynthesis, bacteria (module M00364, complete in this genome)
(1) Dimethylallyl diphosphate + Isopentenyl diphosphate <=> Geranyl diphosphate. Dimethylallyl diphosphate + Isopentenyl diphosphate <=> Diphosphate + Geranyl diphosphate (R01658, EC 2.5.1.1). Catalysed by geranylgeranyl diphosphate synthase, type I: ispA (SAMD_06100); geranylgeranyl diphosphate synthase, type II: SAMD_14680.
(2) Geranyl diphosphate + Isopentenyl diphosphate <=> trans,trans-Farnesyl diphosphate. Geranyl diphosphate + Isopentenyl diphosphate <=> Diphosphate + trans,trans-Farnesyl diphosphate (R02003, EC 2.5.1.10). Catalysed by geranylgeranyl diphosphate synthase, type I: ispA; geranylgeranyl diphosphate synthase, type II: SAMD_14680.
(3) trans,trans-Farnesyl diphosphate + Isopentenyl diphosphate <=> Geranylgeranyl diphosphate. trans,trans-Farnesyl diphosphate + Isopentenyl diphosphate <=> Diphosphate + Geranylgeranyl diphosphate (R02061, EC 2.5.1.29). Catalysed by geranylgeranyl diphosphate synthase, type I: ispA; geranylgeranyl diphosphate synthase, type II: SAMD_14680.

Cysteine biosynthesis, serine => cysteine (module M00021, complete in this genome)
(1) L-Serine <=> O-Acetyl-L-serine. L-Serine + Acetyl-CoA <=> O-Acetyl-L-serine + CoA (R00586, EC 2.3.1.30). Catalysed by serine O-acetyltransferase: SAMD_18640, SAMD_33840, SAMD_48790, SAMD_74340.
(2) O-Acetyl-L-serine + Hydrogen sulfide <=> L-Cysteine. O-Acetyl-L-serine + Hydrogen sulfide <=> L-Cysteine + Acetate (R00897, EC 2.5.1.47). Catalysed by cysteine synthase: SAMD_17960, SAMD_30210, SAMD_60840, SAMD_61120.

Tocopherol/tocotorienol biosynthesis, homogentisate + phytyl/geranylgeranyl-PP => tocopherol/tocotorienol (module M00112, partly present)
(1) Phytyl diphosphate + Homogentisate <=> 2-Methyl-6-phytylquinol. Phytyl diphosphate + Homogentisate <=> 2-Methyl-6-phytylquinol + Diphosphate + CO2 (R07500, EC 2.5.1.115). Catalysed by homogentisate phytyltransferase / homogentisate geranylgeranyltransferase: SAMD_20220.
(2) 2-Methyl-6-phytylquinol <=> 2,3-Dimethyl-5-phytylquinol. Reaction R07501. No gene is listed for this step.
(3) 2,3-Dimethyl-5-phytylquinol <=> gamma-Tocopherol (R07502, EC 5.5.1.24). Catalysed by tocopherol cyclase: SAMD_15250.
(4) gamma-Tocopherol <=> alpha-Tocopherol. S-Adenosyl-L-methionine + gamma-Tocopherol <=> S-Adenosyl-L-homocysteine + alpha-Tocopherol (R07236, EC 2.1.1.95). Catalysed by tocopherol O-methyltransferase: SAMD_20210.
(5) From the product of step 1: 2-Methyl-6-phytylquinol <=> delta-Tocopherol (R07503, EC 5.5.1.24). Catalysed by tocopherol cyclase: SAMD_15250.
(6) delta-Tocopherol <=> beta-Tocopherol. delta-Tocopherol + S-Adenosyl-L-methionine <=> beta-Tocopherol + S-Adenosyl-L-homocysteine (R07504, EC 2.1.1.95). Catalysed by tocopherol O-methyltransferase: SAMD_20210.
(7) From the substrate of step 1: Geranylgeranyl diphosphate + Homogentisate <=> 6-Geranylgeranyl-2-methylbenzene-1,4-diol. Geranylgeranyl diphosphate + Homogentisate <=> Diphosphate + 6-Geranylgeranyl-2-methylbenzene-1,4-diol + CO2 (R10708, EC 2.5.1.116). Catalysed by homogentisate phytyltransferase / homogentisate geranylgeranyltransferase: SAMD_20220.
(8) 6-Geranylgeranyl-2-methylbenzene-1,4-diol <=> 6-Geranylgeranyl-2,3-dimethylbenzene-1,4-diol. Reaction R10710. No gene is listed for this step.
(9) 6-Geranylgeranyl-2,3-dimethylbenzene-1,4-diol <=> gamma-Tocotrienol. gamma-Tocotrienol <=> 6-Geranylgeranyl-2,3-dimethylbenzene-1,4-diol (R10624, EC 5.5.1.24). Catalysed by tocopherol cyclase: SAMD_15250.
(10) gamma-Tocotrienol <=> alpha-Tocotrienol. S-Adenosyl-L-methionine + gamma-Tocotrienol <=> S-Adenosyl-L-homocysteine + alpha-Tocotrienol (R10491, EC 2.1.1.95). Catalysed by tocopherol O-methyltransferase: SAMD_20210.
(11) From the product of step 7: 6-Geranylgeranyl-2-methylbenzene-1,4-diol <=> delta-Tocotrienol. delta-Tocotrienol <=> 6-Geranylgeranyl-2-methylbenzene-1,4-diol (R10623, EC 5.5.1.24). Catalysed by tocopherol cyclase: SAMD_15250.
(12) delta-Tocotrienol <=> beta-Tocotrienol. S-Adenosyl-L-methionine + delta-Tocotrienol <=> S-Adenosyl-L-homocysteine + beta-Tocotrienol (R10492, EC 2.1.1.95). Catalysed by tocopherol O-methyltransferase: SAMD_20210.

Photorespiration (module M00532, partly present)
(1) D-Ribulose 1,5-bisphosphate <=> 2-Phosphoglycolate + 3-Phospho-D-glycerate. D-Ribulose 1,5-bisphosphate + Oxygen <=> 3-Phospho-D-glycerate + 2-Phosphoglycolate (R03140, EC 4.1.1.39). Catalysed by ribulose-bisphosphate carboxylase large chain: SAMD_69020; ribulose-bisphosphate carboxylase small chain: SAMD_69000.
(2) 2-Phosphoglycolate <=> Glycolate. 2-Phosphoglycolate + H2O <=> Glycolate + Orthophosphate (R01334, EC 3.1.3.18). Catalysed by phosphoglycolate phosphatase: SAMD_27150, SAMD_61700, SAMD_66230.
(3) Glycolate + Oxygen <=> Glyoxylate + Hydrogen peroxide (R00475, EC 1.1.3.15). Catalysed by glycolate dehydrogenase FAD-linked subunit: SAMD_27530; glycolate dehydrogenase FAD-binding subunit: glcE (SAMD_55500); glycolate dehydrogenase iron-sulfur subunit: SAMD_55490.
(4) Hydrogen peroxide <=> Oxygen. 2 Hydrogen peroxide <=> Oxygen + 2 H2O (R00009, EC 1.11.1.6). Catalysed by catalase: SAMD_20450, SAMD_66810, SAMD_76020, SAMD_76830.
(5) From the product of step 3: Glyoxylate + L-Glutamate <=> 2-Oxoglutarate + Glycine. Glycine + 2-Oxoglutarate <=> Glyoxylate + L-Glutamate (R00372, EC 2.6.1.44). Catalysed by alanine-glyoxylate transaminase / serine-glyoxylate transaminase / serine-pyruvate transaminase: SAMD_52940.
- Alternative to step 5: Glyoxylate => Glycine. L-Alanine + Glyoxylate <=> Pyruvate + Glycine (R00369, EC 2.6.1.44). Catalysed by alanine-glyoxylate transaminase / serine-glyoxylate transaminase / serine-pyruvate transaminase: SAMD_52940.
(6) Glycine <=> L-Serine. 5,10-Methylenetetrahydrofolate + Glycine + H2O <=> Tetrahydrofolate + L-Serine (R00945, EC 2.1.2.1). Catalysed by glycine hydroxymethyltransferase: SAMD_30320.
(7) L-Serine + Glyoxylate <=> Hydroxypyruvate + Glycine (R00588, EC 2.6.1.45). Catalysed by alanine-glyoxylate transaminase / serine-glyoxylate transaminase / serine-pyruvate transaminase: SAMD_52940.
(8) Hydroxypyruvate <=> D-Glycerate. D-Glycerate + NAD+ <=> Hydroxypyruvate + NADH + H+ (R01388, EC 1.1.1.26). Catalysed by glyoxylate reductase: SAMD_38610.
(9) D-Glycerate <=> 3-Phospho-D-glycerate. ATP + D-Glycerate <=> ADP + 3-Phospho-D-glycerate (R01514, EC 2.7.1.31). Catalysed by D-glycerate 3-kinase: SAMD_48040.
